Lactobacillus acetotolerans DSM 20749 = JCM 3825 (Tjmoutinho/Lactobacillus): Amino sugar and nucleotide sugar metabolism
Organism: Lactobacillus acetotolerans DSM 20749 = JCM 3825
12 reactions and 17 genes.
The model file names no subsystems; reactions are grouped by the subsystem or pathway that their identifiers have in BiGG, VMH, KEGG or MetaCyc, so a group may be only a fragment of its pathway.

1. CDP-3,6-dideoxy-D-glucose 2-epimerase, EC 5.1.3.10
   CDPparatose ⇌ CDPtyvelose  (cytosol)
   Genes: 1423714_._3_._peg_._1479 or 1423714_._3_._peg_._1480

2. N-Acetyl-D-glucosamine-6-phosphate amidohydrolase, EC 3.5.1.25
   H2O + N-Acetyl-D-glucosamine 6-phosphate ⇌ Acetate + D-Glucosamine phosphate  (cytosol)
   Genes: 1423714_._3_._peg_._1373

3. D-glucosamine-6-phosphate aminohydrolase (ketol isomerizing), EC 3.5.99.6
   H2O + D-Glucosamine phosphate → NH3 + D-fructose-6-phosphate  (cytosol)
   Genes: 1423714_._3_._peg_._665

4. D-Glucosamine 1-phosphate 1,6-phosphomutase, EC 5.4.2.10
   D-Glucosamine1-phosphate ⇌ D-Glucosamine phosphate  (cytosol)
   Genes: 1423714_._3_._peg_._1670 or 1423714_._3_._peg_._1671 or 1423714_._3_._peg_._1672

5. UDP-N-acetylmuramate:NADP+ oxidoreductase, EC 1.1.1.158, 1.3.1.98
   NADP + UDP-MurNAc ⇌ NADPH + H+ + UDP-N-acetylglucosamine enolpyruvate  (cytosol)
   Genes: 1423714_._3_._peg_._1667

6. Phosphoenolpyruvate:UDP-N-acetyl-D-glucosamine 1-carboxyvinyl-transferase, EC 2.5.1.7
   UDP-N-acetylglucosamine + Phosphoenolpyruvate ⇌ Phosphate + UDP-N-acetylglucosamine enolpyruvate  (cytosol)
   Genes: 1423714_._3_._peg_._1715 or 1423714_._3_._peg_._1716 or 1423714_._3_._peg_._1717

7. Acetyl-CoA:D-glucosamine-1-phosphate N-acetyltransferase, EC 2.3.1.157
   Acetyl-CoA + D-Glucosamine1-phosphate → CoA + H+ + N-Acetyl-D-glucosamine1-phosphate  (cytosol)
   Genes: 1423714_._3_._peg_._2410 and 1423714_._3_._peg_._2410

8. UTP:N-acetyl-alpha-D-glucosamine-1-phosphate uridylyltransferase, EC 2.7.7.23
   UTP + N-Acetyl-D-glucosamine1-phosphate ⇌ PPi + UDP-N-acetylglucosamine  (cytosol)
   Genes: 1423714_._3_._peg_._2410 and 1423714_._3_._peg_._2410

9. UDP-N-acetyl-D-glucosamine 2-epimerase, EC 3.2.1.183, 5.1.3.14
   H2O + UDP-N-acetylglucosamine → UDP + N-Acetyl-D-mannosamine  (cytosol)
   Genes: 1423714_._3_._peg_._1479 or 1423714_._3_._peg_._1480

10. UDP-N-acetyl-D-glucosamine 4-epimerase, EC 5.1.3.2, 5.1.3.7
   UDP-N-acetylglucosamine ⇌ UDP-N-acetyl-D-galactosamine  (cytosol)
   Genes: 1423714_._3_._peg_._2209 or 1423714_._3_._peg_._2210 or 1423714_._3_._peg_._2211

11. UDP-N-acetyl-D-glucosamine 2-epimerase, EC 5.1.3.14
   UDP-N-acetylglucosamine ⇌ UDP-N-acetyl-D-mannosamine  (cytosol)
   Genes: 1423714_._3_._peg_._1479 or 1423714_._3_._peg_._1480

12. ATP:D-galacturonate 1-phosphotransferase, EC 2.7.1.44
   ATP + D-Galacturonate ⇌ ADP + H+ + D-Galacturonate 1-phosphate  (cytosol)
   Genes: 1423714_._3_._peg_._1805 or 1423714_._3_._peg_._1806